Nitrogen metabolism in Bacteroides ovatus
Subsystem of 28116.0 (lanl/friendlyNets), a genome-scale metabolic model of Bacteroides ovatus. It holds 4 reactions and 3 genes.
The model file names no subsystems; reactions are grouped by the subsystem or pathway that their identifiers have in BiGG, VMH, KEGG or MetaCyc, so a group may be only a fragment of its pathway.

- H+ + H2CO3 ⇌ H2O + CO2 in the cytosol. carbonate hydro-lyase (carbon-dioxide-forming) (EC 4.2.1.1), encoded by QRQ57964.1.
- H2O + NAD + NH3 ⇌ Hydroxylamine + NADH + 2 H+ in the cytosol. ammonia:NAD+ oxidoreductase (EC 1.7.1.10, 1.7.99.1), encoded by QRQ57228.1.
- 6 Cytochrome c3+ + 2 H2O + NH3 ⇌ Nitrite + 6 Cytochrome c2+ + 8 H+ in the cytosol. ammonia:ferricytochrome-c oxidoreductase (EC 1.7.2.2), encoded by QRQ57685.1.
- Carbamate + 2 H+ → CO2 + NH3 in the cytosol. carbamate hydro-lyase (EC 3.5.1.110, 4.2.1.104), no gene assigned.